One subsystem of SRR9206224.asm1 (Gibbons-Lab/2021_microbiome_course_data), a genome-scale metabolic model of an organism or community that the file does not name: 8 reactions and 6 genes.
The model file names no subsystems; reactions are grouped by the subsystem or pathway that their identifiers have in BiGG, VMH, KEGG or MetaCyc, so a group may be only a fragment of its pathway.

1. 3-hydroxyacyl-CoA dehydratase (3-hydroxyisobutyryl-CoA) (mitochondria), EC 4.2.1.17
   2-Methylprop-2-enoyl-CoA + H2O -> (S)-3-Hydroxyisobutyryl-CoA  (cytosol)
   Genes: k141_7_243

2. 2-oxoisovalerate dehydrogenase (acylating; 4-methyl-2-oxopentaoate), EC 1.2.1.25
   4-Methyl-2-oxopentanoate + Coenzyme A + Nicotinamide adenine dinucleotide <-> CO2 + Isovaleryl-CoA + Nicotinamide adenine dinucleotide - reduced  (cytosol)
   Genes: k141_43_35 or (k141_43_33 and k141_4_96) or (k141_43_35 and k141_4_96) or (k141_4_33 and k141_4_96) or (k141_43_33 and k141_43_35 and k141_4_96)

3. 2-oxoisovalerate dehydrogenase (acylating; 3-methyl-2-oxobutanoate), EC 1.2.1.25
   3-Methyl-2-oxobutanoate + Coenzyme A + Nicotinamide adenine dinucleotide -> CO2 + Isobutyryl-CoA + Nicotinamide adenine dinucleotide - reduced  (cytosol)
   Genes: k141_43_35 or (k141_43_33 and k141_4_96) or (k141_43_35 and k141_4_96) or (k141_4_33 and k141_4_96) or (k141_43_33 and k141_43_35 and k141_4_96)

4. 2-oxoisovalerate dehydrogenase (acylating; 3-methyl-2-oxopentanoate), EC 1.2.1.25
   (S)-3-Methyl-2-oxopentanoate + Coenzyme A + Nicotinamide adenine dinucleotide -> 2-Methylbutanoyl-CoA + CO2 + Nicotinamide adenine dinucleotide - reduced  (cytosol)
   Genes: k141_43_35 or (k141_43_33 and k141_4_96) or (k141_43_35 and k141_4_96) or (k141_4_33 and k141_4_96) or (k141_43_33 and k141_43_35 and k141_4_96)

5. 2-oxoisovalerate dehydrogenase (acylating; 3-methyl-2-oxopentanoate), EC 1.3.99.3
   2-Methylbutanoyl-CoA + Flavin adenine dinucleotide oxidized -> Trans-2-Methylbut-2-enoyl-CoA + Flavin adenine dinucleotide reduced  (cytosol)

6. 2 Methylprop 2 enoyl CoA  2 Methylbut 2 enoyl CoA, EC 4.2.1.17
   Trans-2-Methylbut-2-enoyl-CoA + H2O -> (S)-3-Hydroxy-2-methylbutyryl-CoA  (cytosol)
   Genes: k141_7_243

7. 3 hydroxyacyl CoA dehydrogenase  2 Methylacetoacetyl CoA, EC 1.1.1.178, 1.1.1.35
   (S)-3-Hydroxy-2-methylbutyryl-CoA + Nicotinamide adenine dinucleotide <-> 2-Methyl-3-acetoacetyl-CoA + H+ + Nicotinamide adenine dinucleotide - reduced  (cytosol)
   Genes: k141_39_57

8. 2-Methylacetyl-CoA thiolase, EC 2.3.1.16, 2.3.1.9
   2-Methyl-3-acetoacetyl-CoA + Coenzyme A -> Acetyl-CoA + Propanoyl-CoA  (cytosol)

Genes: k141_7_243, k141_39_57, k141_43_35, k141_43_33, k141_4_96, k141_4_33

Subsystem: Valine, leucine and isoleucine degradation